One subsystem of EMBL GEMs Campylobacter gracilis ATCC 33236, a genome-scale metabolic model of Campylobacter gracilis ATCC 33236: 6 reactions and 5 genes.
The model file names no subsystems; reactions are grouped by the subsystem or pathway that their identifiers have in BiGG, VMH, KEGG or MetaCyc, so a group may be only a fragment of its pathway.

1. Sedoheptulose 1,7-bisphosphate D-glyceraldehyde-3-phosphate-lyase, EC 4.1.2.13
   Sedoheptulose 1,7-bisphosphate ⇌ Dihydroxyacetone phosphate + D-Erythrose 4-phosphate  (cytosol)
   Genes: WP_050346317.1

2. Transaldolase, EC 2.2.1.2
   Glyceraldehyde 3-phosphate + Sedoheptulose 7-phosphate ⇌ D-Erythrose 4-phosphate + D-Fructose 6-phosphate  (cytosol)
   Genes: WP_005869554.1

3. Transketolase, EC 2.2.1.1
   D-Erythrose 4-phosphate + D-Xylulose 5-phosphate ⇌ D-Fructose 6-phosphate + Glyceraldehyde 3-phosphate  (cytosol)
   Genes: WP_005869887.1

4. Transketolase, EC 2.2.1.1
   Alpha-D-Ribose 5-phosphate + D-Xylulose 5-phosphate ⇌ Glyceraldehyde 3-phosphate + Sedoheptulose 7-phosphate  (cytosol)
   Genes: WP_005869887.1

5. Ribose-5-phosphate isomerase, EC 5.3.1.6
   Alpha-D-Ribose 5-phosphate ⇌ D-Ribulose 5-phosphate  (cytosol)
   Genes: WP_081451715.1

6. Ribulose 5-phosphate 3-epimerase, EC 5.1.3.1
   D-Ribulose 5-phosphate ⇌ D-Xylulose 5-phosphate  (cytosol)
   Genes: WP_005873123.1

Subsystem: Pentose phosphate pathway